One subsystem of Published model iMB745, a genome-scale metabolic model of Methanosarcina acetivorans C2A: 2 reactions and 2 genes.
The model file names no subsystems; reactions are grouped by the subsystem or pathway that their identifiers have in BiGG, VMH, KEGG or MetaCyc, so a group may be only a fragment of its pathway.

reaction | equation | compartment | EC | gene rule | PMID
Adenylate kinase (d form) | damp + datp ⇌ 2 dadp | cytoplasm | - | MA_RS05715 [MA1096] | -
Nucleoside-diphosphate kinase (ATP dIDP) | atp + didp ⇌ adp + ditp | cytoplasm | 2.7.4.6 | ndk [MA1524] | -

Genes: MA_RS05715, ndk

Subsystem: Nucleotides